Glycolysis / Gluconeogenesis in Synechococcus sp. CC9902
Subsystem of KBase model GCF_000012505.1, a genome-scale metabolic model of Synechococcus sp. CC9902. It holds 18 reactions and 20 genes.
The model file names no subsystems; reactions are grouped by the subsystem or pathway that their identifiers have in BiGG, VMH, KEGG or MetaCyc, so a group may be only a fragment of its pathway.

1. ATP:pyruvate 2-O-phosphotransferase, EC 2.7.1.40
   ATP + Pyruvate <-> ADP + Phosphoenolpyruvate + H+  (cytosol)
   Genes: SYNCC9902_RS05320

2. 2-phospho-D-glycerate hydro-lyase (phosphoenolpyruvate-forming), EC 4.2.1.11
   2-Phospho-D-glycerate <-> H2O + Phosphoenolpyruvate  (cytosol)
   Genes: SYNCC9902_RS10940

3. Acetaldehyde:NAD+ oxidoreductase, EC 1.2.1.3, 1.2.1.5
   H2O + NAD + Acetaldehyde -> NADH + Acetate + 2 H+  (cytosol)
   Genes: SYNCC9902_RS09280

4. Acetate:CoA ligase (AMP-forming), EC 6.2.1.1
   ATP + CoA + Acetate <-> PPi + AMP + Acetyl-CoA + H+  (cytosol)
   Genes: SYNCC9902_RS06615

5. acetyl-CoA:enzyme N6-(dihydrolipoyl)lysine S-acetyltransferase, EC 2.3.1.12
   Acetyl-CoA + Dihydrolipoamide <-> CoA + S-Acetyldihydrolipoamide  (cytosol)
   Genes: SYNCC9902_RS03345

6. 2-(alpha-Hydroxyethyl)thiamine diphosphate:lipoamide, EC 1.2.4.1
   Lipoamide + 2-Hydroxyethyl-ThPP <-> TPP + S-Acetyldihydrolipoamide  (cytosol)
   Genes: SYNCC9902_RS07645 and SYNCC9902_RS06415

7. pyruvate:thiamin diphosphate acetaldehydetransferase (decarboxylating), EC 1.2.4.1, 2.2.1.6, 4.1.1.1
   Pyruvate + TPP + H+ -> CO2 + 2-Hydroxyethyl-ThPP  (cytosol)
   Genes: (SYNCC9902_RS08300 and SYNCC9902_RS03390) or (SYNCC9902_RS07645 and SYNCC9902_RS06415)

8. glycogen synthase (ADPGlc), EC 2.4.1.21
   ADPglucose + glycogen(n-1) <-> ADP + Glycogen  (cytosol)
   Genes: SYNCC9902_RS06680

9. ATP:beta-D-glucose 6-phosphotransferase, EC 2.7.1.1, 2.7.1.2
   ATP + beta-D-Glucose <-> ADP + H+ + beta-D-Glucose 6-phosphate  (cytosol)
   Genes: SYNCC9902_RS04705

10. beta-D-Glucose 6-phosphate ketol-isomerase, EC 5.3.1.9
   beta-D-Glucose 6-phosphate <-> D-fructose-6-phosphate  (cytosol)
   Genes: SYNCC9902_RS05540

11. alpha-D-Glucose 6-phosphate ketol-isomerase, EC 5.1.3.15, 5.3.1.9
   D-glucose-6-phosphate <-> beta-D-Glucose 6-phosphate  (cytosol)
   Genes: SYNCC9902_RS05540

12. 2-Phospho-D-glycerate 2,3-phosphomutase, EC 5.4.2.1, 5.4.2.11, 5.4.2.12
   2-Phospho-D-glycerate <-> 3-Phosphoglycerate  (cytosol)
   Genes: SYNCC9902_RS08375 or SYNCC9902_RS02575

13. ATP:3-phospho-D-glycerate 1-phosphotransferase, EC 2.7.2.3
   ATP + 3-Phosphoglycerate <-> ADP + 1,3-Bisphospho-D-glycerate  (cytosol)
   Genes: SYNCC9902_RS10845

14. D-Glyceraldehyde-3-phosphate:NAD+ oxidoreductase(phosphorylating), EC 1.2.1.12, 1.2.1.59
   NAD + Phosphate + Glyceraldehyde3-phosphate <-> NADH + H+ + 1,3-Bisphospho-D-glycerate  (cytosol)
   Genes: SYNCC9902_RS09155

15. 3-Phospho-D-glyceroyl phosphate phosphohydrolase, EC 3.6.1.7
   H2O + 1,3-Bisphospho-D-glycerate -> Phosphate + H+ + 3-Phosphoglycerate  (cytosol)
   Genes: SYNCC9902_RS03760

16. D-Glyceraldehyde-3-phosphate:NADP+ oxidoreductase(phosphorylating), EC 1.2.1.13, 1.2.1.59
   NADPH + H+ + 1,3-Bisphospho-D-glycerate -> NADP + Phosphate + Glyceraldehyde3-phosphate  (cytosol)
   Genes: SYNCC9902_RS00135

17. D-glyceraldehyde-3-phosphate aldose-ketose-isomerase, EC 5.3.1.1
   Glyceraldehyde3-phosphate <-> Glycerone-phosphate  (cytosol)
   Genes: SYNCC9902_RS04180

18. alpha-D-Glucose 1-phosphate 1,6-phosphomutase, EC 5.4.2.2, 5.4.2.5
   Glucose-1-phosphate <-> D-glucose-6-phosphate  (cytosol)
   Genes: SYNCC9902_RS01945